One subsystem of Model Exported from COBRA Toolbox (hongzhonglu/yeast_GEM_multi_omics_analysis), a genome-scale metabolic model of Saccharomyces cerevisiae S288C: 75 reactions and 45 genes.

reaction | equation | compartment | EC | gene rule | PMID
3',5'-cyclic-nucleotide phosphodiesterase | 3',5'-cyclic dAMP + H2O -> dAMP + H+ | cytoplasm | - | PDE2 | -
5'-nucleotidase (dAMP) | dAMP + H2O -> 2'-deoxyadenosine + phosphate | cytoplasm | - | YGK1 or YBR242W | -
deoxyadenylate kinase | ATP + dAMP <-> ADP + dADP | cytoplasm | - | FAP7 | -
guanylate kinase (GMP:dATP) | dATP + GMP <-> dADP + GDP | cytoplasm | - | GUK1 | -
nucleoside diphosphate kinase | ATP + dADP -> ADP + dATP | cytoplasm | - | YNK1 | -
dATP deamination | dATP + H+ + H2O -> ammonium + dITP | cytoplasm | - | - | -
nucleoside diphosphate kinase | ATP + dIDP <-> ADP + dITP | cytoplasm | - | YNK1 | -
Endopolyphosphatase (EC 3.6.1.10) (Deoxyadenosine triphosphate phosphohydrolase) (dATP phosphohydrolase) (EC 3.6.1.-) (Exopolyphosphatase) (EC 3.6.1.11) (Phosphate metabolism protein 5) | dATP + H2O -> dADP + H+ + phosphate | cytoplasm | - | PPN1 | -
dADP deamination | dADP + H+ + H2O -> ammonium + dIDP | cytoplasm | - | - | -
3',5'-cyclic-nucleotide phosphodiesterase | 3',5'-cyclic IMP + H2O -> H+ + IMP | cytoplasm | - | PDE2 | -
adenylosuccinate synthase | GTP + IMP + L-aspartate -> adenylo-succinate + GDP + 2 H+ + phosphate | cytoplasm | - | ADE12 | -
adenylosuccinate lyase | adenylo-succinate <-> AMP + fumarate | cytoplasm | - | ADE13 | -
IMP dehydrogenase | H2O + IMP + NAD -> H+ + NADH + xanthosine-5-phosphate | cytoplasm | - | IMD2 or IMD3 or IMD4 | -
GMP synthase | ATP + H2O + L-glutamine + xanthosine-5-phosphate -> AMP + diphosphate + GMP + 2 H+ + L-glutamate | cytoplasm | - | GUA1 | -
guanylate kinase | ATP + GMP -> ADP + GDP | cytoplasm | - | GUK1 | -
5'-nucleotidase (GMP) | GMP + H2O -> guanosine + phosphate | cytoplasm | - | PHM8 | -
guanosine kinase | ATP + guanosine -> ADP + GMP + H+ | cytoplasm | - | - | -
5'-nucleotidase (XMP) | H2O + xanthosine-5-phosphate -> phosphate + xanthosine | cytoplasm | - | - | -
inosine monophosphate cyclohydrolase | phosphoribosyl-formamido-carboxamide <-> H2O + IMP | cytoplasm | - | ADE16 or ADE17 | -
3',5'-cyclic-nucleotide phosphodiesterase | 3',5'-cyclic CMP + H2O -> CMP + H+ | cytoplasm | - | PDE2 | -
adenosine monophosphate deaminase | AMP + H+ + H2O -> ammonium + IMP | cytoplasm | - | AMD1 | -
adenylate cyclase | ATP -> 3',5'-cyclic AMP + diphosphate | cytoplasm | - | CYR1 | -
3',5'-cyclic-nucleotide phosphodiesterase | 3',5'-cyclic AMP + H2O -> AMP + H+ | cytoplasm | - | PDE1 or PDE2 | -
adenylate kinase | AMP + ATP -> 2 ADP | cytoplasm | - | FAP7 or ADK1 | -
ATP adenylyltransferase | ADP + GTP + H+ -> P1-(5'-adenosyl),P4-(5'-guanosyl) tetraphosphate + phosphate | cytoplasm | - | APA1 | -
ATP adenylyltransferase | GDP + GTP + H+ -> P(1),P(4)-bis(5'-guanosyl) tetraphosphate + phosphate | cytoplasm | - | APA1 | -
guanine deaminase | guanine + H+ + H2O -> 9H-xanthine + ammonium | cytoplasm | - | GUD1 | -
xanthine phosphoribosyltransferase | 9H-xanthine + PRPP -> diphosphate + xanthosine-5-phosphate | cytoplasm | - | XPT1 | -
guanine phosphoribosyltransferase | guanine + PRPP -> diphosphate + GMP | cytoplasm | - | HPT1 | -
hypoxanthine phosphoribosyltransferase (Hypoxanthine) | hypoxanthine + PRPP -> diphosphate + IMP | cytoplasm | - | HPT1 | -
nucleoside diphosphatase | ADP + H2O -> AMP + H+ + phosphate | cytoplasm | - | YND1 | -
nucleoside diphosphatase | GDP + H2O -> GMP + H+ + phosphate | cytoplasm | - | YND1 | -
nucleoside diphosphate kinase | ATP + GDP -> ADP + GTP | cytoplasm | - | YNK1 | -
nucleoside triphosphatase | GTP + H2O -> GDP + H+ + phosphate | cytoplasm | - | FUN12 or DNM1 or YND1 | -
phosphoribosylpyrophosphate amidotransferase | H2O + L-glutamine + PRPP -> 5-phosphoribosylamine + diphosphate + L-glutamate | cytoplasm | - | ADE4 | -
phosphoribosylglycinamidine synthetase | 5-phosphoribosylamine + ATP + L-glycine -> 5-phospho-ribosyl-glycineamide + ADP + H+ + phosphate | cytoplasm | - | ADE57 | -
glycinamide ribotide transformylase | 10-formyl-THF + 5-phospho-ribosyl-glycineamide -> 5'-phosphoribosyl-N-formylglycineamide + H+ + THF | cytoplasm | - | ADE8 | -
5'-phosphoribosylformyl glycinamidine synthetase | 5'-phosphoribosyl-N-formylglycineamide + ATP + H2O + L-glutamine -> 5'-phosphoribosyl-N-formylglycineamidine + ADP + H+ + L-glutamate + phosphate | cytoplasm | - | ADE6 | -
phopshoribosylaminoimidazole synthetase | 5'-phosphoribosyl-N-formylglycineamidine + ATP -> 5'-phosphoribosyl-5-aminoimidazole + ADP + H+ + phosphate | cytoplasm | - | ADE57 | -
phosphoribosylaminoimidazole-carboxylase | 5'-phosphoribosyl-5-aminoimidazole + CO2 -> H+ + phosphoribosyl-carboxy-aminoimidazole | cytoplasm | - | ADE2 | -
phosphoribosyl amino imidazolesuccinocarbozamide synthetase | ATP + L-aspartate + phosphoribosyl-carboxy-aminoimidazole -> 5'-phosphoribosyl-4-(N-succinocarboxamide)-5-aminoimidazole + ADP + 2 H+ + phosphate | cytoplasm | - | ADE1 | -
adenylosuccinate lyase (AICAR) | 5'-phosphoribosyl-4-(N-succinocarboxamide)-5-aminoimidazole -> AICAR + fumarate | cytoplasm | - | ADE13 | -
phosphoribosylaminoimidazolecarboxamide formyltransferase | 10-formyl-THF + AICAR <-> phosphoribosyl-formamido-carboxamide + THF | cytoplasm | - | ADE16 or ADE17 | -
ribonucleoside-triphosphate reductase (ATP) | ATP + H+ + TRX1 -> dATP + H2O + TRX1 disulphide | cytoplasm | - | TRX2 | -
ribonucleoside-triphosphate reductase (GTP) | GTP + H+ + TRX1 -> dGTP + H2O + TRX1 disulphide | cytoplasm | - | TRX2 | -
nucleoside-triphosphatase (dGTP) | dGTP + H2O -> dGDP + H+ + phosphate | cytoplasm | - | - | -
deoxyguanylate kinase (dGMP:ATP) | ATP + dGMP <-> ADP + dGDP | cytoplasm | - | GUK1 | -
nucleoside diphosphate kinase | ATP + dGDP -> ADP + dGTP | cytoplasm | - | YNK1 | -
nucleoside-diphosphatase (dGDP) | dGDP + H2O -> dGMP + H+ + phosphate | cytoplasm | - | - | -
5'-nucleotidase (dGMP) | dGMP + H2O -> 2'-deoxyguanosine + phosphate | cytoplasm | - | YGK1 or YBR242W | -
ribonucleotide reductase | ADP + H+ + TRX1 -> dADP + H2O + TRX1 disulphide | cytoplasm | - | RNR1 or RNR4 or RNR3 or RNR2 | -
ribonucleotide reductase | ADP + H+ + TRX1 -> dADP + H2O + TRX1 disulphide | cytoplasm | - | RNR1 or RNR4 or RNR3 or RNR2 | -
ribonucleotide reductase | GDP + H+ + TRX1 -> dGDP + H2O + TRX1 disulphide | cytoplasm | - | RNR1 or RNR4 or RNR3 or RNR2 | -
ribonucleotide reductase | GDP + H+ + TRX1 -> dGDP + H2O + TRX1 disulphide | cytoplasm | - | RNR1 or RNR4 or RNR3 or RNR2 | -
ureidoglycolate hydrolase | 2 H+ + H2O + ureidoglycolic acid -> 2 ammonium + CO2 + glyoxylate | cytoplasm | - | DAL3 | -
5'-nucleotidase (AMP) | AMP + H2O -> adenosine + phosphate | cytoplasm | - | - | -
adenosine kinase | adenosine + ATP -> ADP + AMP + H+ | cytoplasm | - | ADO1 | -
adenosine phosphorylase | adenosine + phosphate <-> adenine + alpha-D-ribose 1-phosphate(2-) | cytoplasm | - | PNP1 | -
adenine phosphoribosyltransferase | adenine + PRPP -> AMP + diphosphate | cytoplasm | - | APT2 or APT1 | -
ATP deamination | ATP + H+ + H2O -> ammonium + ITP | cytoplasm | - | - | -
nucleoside triphosphatase | H2O + ITP -> H+ + IDP + phosphate | cytoplasm | - | YND1 | -
nucleoside diphosphatase | H2O + IDP -> H+ + IMP + phosphate | cytoplasm | - | YND1 | -
nucleoside diphosphate kinase | ATP + IDP -> ADP + ITP | cytoplasm | - | YNK1 | -
ADP deamination | ADP + H+ + H2O -> ammonium + IDP | cytoplasm | - | - | -
insosine kinase | ATP + inosine -> ADP + H+ + IMP | cytoplasm | - | - | -
ADP-ribose pyrophosphatase (EC 3.6.1.13) (ADP-ribose diphosphatase) (ADP-ribose phosphohydrolase) (Adenosine diphosphoribose pyrophosphatase) (ADPR-PPase) | H2O + ADP-ribose <-> AMP + 2 H+ + D-ribofuranose 5-phosphate | cytoplasm | - | YSA1 | -
Polyphosphate phosphohydrolase | H2O + polyphosphate <-> H+ + 2 phosphate | cytoplasm | - | PPX1 or PPN1 | -
alkaline phosphatase | H2O + guanosine 2'-monophosphate -> guanosine + phosphate | cytoplasm | - | - | -
Guanosine 3'-phosphate phosphohydrolase | H2O + 3'-GMP -> guanosine + phosphate | cytoplasm | - | - | -
adenosine 3'-phosphate phosphohydrolase | H2O + 3'-AMP -> adenosine + phosphate | cytoplasm | - | - | -
Triphosphate phosphohydrolase | H2O + triphosphate -> diphosphate + phosphate | cytoplasm | - | PPX1 or PPN1 | -
alkaline phosphatase | adenosine 2'-phosphate + H2O -> adenosine + phosphate | cytoplasm | - | - | -
ureidoglycolate hydrolase | ureidoglycolic acid -> glyoxylate + urea | cytoplasm | - | DAL3 | -
guanylate cyclase | GTP -> 3',5'-cyclic GMP + diphosphate | cytoplasm | - | CYR1 | -
3',5'-cyclic-nucleotide phosphodiesterase | 3',5'-cyclic GMP + H2O -> GMP + H+ | cytoplasm | - | PDE2 | -

Genes: PDE1, PDE2, ADE6, APT2, APT1, ADO1, AMD1, CYR1, FAP7, ADK1, ADE13, ADE12, APA1, GUK1, ADE8, GUA1, GUD1, HPT1, IMD2, IMD3, IMD4, ADE16, ADE17, YND1, YNK1, FUN12, DNM1, ADE57, ADE1, ADE2, ADE4, TRX2, RNR1, RNR4, RNR3, RNR2, DAL3, XPT1, YGK1, YBR242W, PHM8, YSA1, PPX1, PPN1, PNP1

Subsystem: Purine metabolism